Nitrogen metabolism in Sphaerochaeta pleomorpha str. Grapes
Subsystem of KBase model GCF_000236685.1, a genome-scale metabolic model of Sphaerochaeta pleomorpha str. Grapes. It holds 3 reactions and 3 genes.
The model file names no subsystems; reactions are grouped by the subsystem or pathway that their identifiers have in BiGG, VMH, KEGG or MetaCyc, so a group may be only a fragment of its pathway.

- 3 NADH + 5 H+ + Nitrite → 2 H2O + 3 NAD + NH3 in the cytosol. ammonium-hydroxide:NADP+ oxidoreductase (EC 1.6.6.-, 1.7.1.15, 1.7.1.4), encoded by SPIGRAPES_RS08995 or SPIGRAPES_RS09000 or SPIGRAPES_RS06885.
- 3 NADPH + 5 H+ + Nitrite → 2 H2O + 3 NADP + NH3 in the cytosol. Nitrite reductase (NAD(P)H) (EC 1.7.1.4), encoded by SPIGRAPES_RS06885 or SPIGRAPES_RS08995 or SPIGRAPES_RS09000.
- H2O + CO2 → H+ + H2CO3 in the cytosol. carbonate hydro-lyase (carbon-dioxide-forming) (EC 4.2.1.1), no gene assigned.